A KEGG organism pathway
Organism: Kluyvera sp. CRP (Prokaryotes > Bacteria > Enterobacteria > Kluyvera) (part 6 of 10)
Derived from the reference map by orthology, which does not show that the pathway is active here.

[Reaction sequence 85 (genes listed for only part of it)]
1. Oxaloacetate + Propanoyl-CoA <=> 2-Methylcitrate. Reaction R00931. No gene is listed for this step.
2. 2-Methylcitrate <=> 2-Methyl-trans-aconitate. Reaction R11263. No gene is listed for this step.
3. 2-Methyl-trans-aconitate <=> (Z)-But-2-ene-1,2,3-tricarboxylate. Reaction R11264. No gene is listed for this step.
4. (Z)-But-2-ene-1,2,3-tricarboxylate <=> (2S,3R)-3-Hydroxybutane-1,2,3-tricarboxylate. (2S,3R)-3-Hydroxybutane-1,2,3-tricarboxylate <=> (Z)-But-2-ene-1,2,3-tricarboxylate + H2O (R04425, EC 4.2.1.99). Catalysed by aconitate hydratase 2 / 2-methylisocitrate dehydratase: acnB; aconitate hydratase A / 2-methylisocitrate dehydratase: acnA.
5. (2S,3R)-3-Hydroxybutane-1,2,3-tricarboxylate <=> Succinate. (2S,3R)-3-Hydroxybutane-1,2,3-tricarboxylate <=> Pyruvate + Succinate (R00409, EC 4.1.3.30). Catalysed by isocitrate/methylisocitrate lyase: aceA.
6. Succinate <=> Fumarate. Reaction R02164 (sdhA, sdhB, sdhC, sdhD, frdA, K7B04_02850, frdC, frdD), as in step 8 of reaction sequence 4.
7. Fumarate <=> (S)-Malate. Reaction R01082 (fumD, K7B04_16795, K7B04_20295, fumC), as in step 9 of reaction sequence 4.
8. (S)-Malate <=> Oxaloacetate. Reaction R00342 (mdh), as in step 10 of reaction sequence 4. Alternatively: Reaction R00361 (mqo), as in step 10 of reaction sequence 4.

[Reaction sequence 86 (genes listed for only part of it)]
1. Xanthine <=> Urate. Reaction R02103 or R02107. No gene is listed for this step.
2. Urate <=> 5-Hydroxyisourate. Urate + NADH + H+ + Oxygen <=> 5-Hydroxyisourate + NAD+ + H2O (R09514, EC 1.14.13.113). Catalysed by FAD-dependent urate hydroxylase: hpxO (K7B04_19000).
3. 5-Hydroxyisourate <=> 5-Hydroxy-2-oxo-4-ureido-2,5-dihydro-1H-imidazole-5-carboxylate. 5-Hydroxyisourate + H2O <=> 5-Hydroxy-2-oxo-4-ureido-2,5-dihydro-1H-imidazole-5-carboxylate (R06601, EC 3.5.2.17). Catalysed by 5-hydroxyisourate hydrolase: uraH (K7B04_18985), uraH (K7B04_19580).
4. 5-Hydroxy-2-oxo-4-ureido-2,5-dihydro-1H-imidazole-5-carboxylate <=> (S)-Allantoin. 5-Hydroxy-2-oxo-4-ureido-2,5-dihydro-1H-imidazole-5-carboxylate <=> (S)-Allantoin + CO2 (R06604, EC 4.1.1.97). Catalysed by 2-oxo-4-hydroxy-4-carboxy-5-ureidoimidazoline decarboxylase: uraD (K7B04_18990).
5. (S)-Allantoin <=> Allantoate. (S)-Allantoin + H2O <=> Allantoate (R02425, EC 3.5.2.5). Catalysed by allantoinase: puuE (K7B04_18960).
6. Allantoate <=> Urea. Reaction R02422. No gene is listed for this step.

[Reaction sequence 87 (genes listed for only part of it)]
1. L-Methionine <=> S-Adenosyl-L-methionine. Orthophosphate + Diphosphate + S-Adenosyl-L-methionine <=> ATP + L-Methionine + H2O (R00177, EC 2.5.1.6). Catalysed by S-adenosylmethionine synthetase: metK (K7B04_09050).
2. S-Adenosyl-L-methionine <=> S-Adenosyl-L-homocysteine. Reaction R10404. No gene is listed for this step.
3. S-Adenosyl-L-homocysteine <=> S-Ribosyl-L-homocysteine. S-Adenosyl-L-homocysteine + H2O <=> S-Ribosyl-L-homocysteine + Adenine (R00194, EC 3.2.2.9). Catalysed by adenosylhomocysteine nucleosidase: mtnN (K7B04_00615).
4. S-Ribosyl-L-homocysteine <=> L-Homocysteine. S-Ribosyl-L-homocysteine <=> (S)-4,5-Dihydroxypentane-2,3-dione + L-Homocysteine (R01291, EC 4.4.1.21). Catalysed by S-ribosylhomocysteine lyase: luxS (K7B04_24165).
5. L-Homocysteine <=> L-Cystathionine. Reaction R10305. No gene is listed for this step.
6. L-Cystathionine <=> L-Cysteine. Reaction R01001 (K7B04_08905), as in step 2 of reaction sequence 73.

[Reaction sequence 88 (genes listed for only part of it)]
1. L-Lysine <=> Cadaverine. L-Lysine <=> Cadaverine + CO2 (R00462, EC 4.1.1.18). Catalysed by lysine decarboxylase: ldcC (K7B04_00485), cadA (K7B04_23410).
2. Cadaverine <=> 5-Aminopentanal. Cadaverine + 2-Oxoglutarate <=> 5-Aminopentanal + L-Glutamate (R12214, EC 2.6.1.82). Catalysed by putrescine aminotransferase: ygjG (K7B04_08460).
3. 5-Aminopentanal <=> 5-Aminopentanoate. 5-Aminopentanal + NAD+ + H2O <=> 5-Aminopentanoate + NADH + H+ (R12215, EC 1.2.1.19). Catalysed by aminobutyraldehyde dehydrogenase: patD (K7B04_17950).
4. 5-Aminopentanoate <=> 5-Oxopentanoate. Reaction R02274. No gene is listed for this step.
5. 5-Oxopentanoate <=> Glutarate. 5-Oxopentanoate + NAD+ + H2O <=> Glutarate + NADH + H+ (R02401, EC 1.2.1.20). Catalysed by succinate-semialdehyde dehydrogenase / glutarate-semialdehyde dehydrogenase: K7B04_01930, K7B04_07740.
6. Glutarate + 2-Oxoglutarate <=> (S)-2-Hydroxyglutarate + Succinate. Reaction R12216. No gene is listed for this step.
7. (S)-2-Hydroxyglutarate <=> 2-Oxoglutarate. Reaction R12217. No gene is listed for this step.

[Reaction sequence 89 (genes listed for only part of it)]
1. AMP <=> IMP. Reaction R00181. No gene is listed for this step.
2. IMP <=> Inosine. IMP + H2O <=> Inosine + Orthophosphate (R01126, EC 3.1.3.5, 3.1.3.-). Catalysed by 5'-nucleotidase: K7B04_12260; 5'/3'-nucleotidase: surE (K7B04_10050), surE (K7B04_13825); 5'-nucleotidase / UDP-sugar diphosphatase: ushA (K7B04_11575); GMP/IMP 5'-nucleotidase: yrfG (K7B04_07070).
3. From the substrate of step 1: AMP <=> Adenosine. AMP + H2O <=> Adenosine + Orthophosphate (R00183, EC 3.1.3.5). Catalysed by 5'-nucleotidase: K7B04_12260; 5'/3'-nucleotidase: surE; 5'-nucleotidase / UDP-sugar diphosphatase: ushA.
4. Adenosine <=> Inosine. Adenosine + H2O <=> Inosine + Ammonia (R01560, EC 3.5.4.4). Catalysed by adenosine deaminase: add (K7B04_16720); purine-nucleoside/S-methyl-5'-thioadenosine phosphorylase / adenosine deaminase: pgeF (K7B04_23640).
5. Inosine <=> Hypoxanthine. Inosine + Orthophosphate <=> Hypoxanthine + alpha-D-Ribose 1-phosphate (R01863, EC 2.4.2.1). Catalysed by purine-nucleoside phosphorylase: xapA (K7B04_11715); purine-nucleoside phosphorylase: deoD (K7B04_01665); purine-nucleoside/S-methyl-5'-thioadenosine phosphorylase / adenosine deaminase: pgeF; purine/pyrimidine-nucleoside phosphorylase: ppnP (K7B04_10905).
6. Hypoxanthine <=> Xanthine. Reaction R01768 or R01769. No gene is listed for this step.
7. Xanthine <=> Urate. Reaction R02103 or R02107. No gene is listed for this step.

[Reaction sequence 90 (genes listed for only part of it)]
1. L-Glutamate <=> 4-Aminobutanoate. Reaction R00261. No gene is listed for this step.
2. 4-Aminobutanoate <=> Succinate semialdehyde. 4-Aminobutanoate + 2-Oxoglutarate <=> Succinate semialdehyde + L-Glutamate (R01648, EC 2.6.1.19). Catalysed by 4-aminobutyrate aminotransferase: K7B04_06810.
3. Succinate semialdehyde <=> Succinate. Succinate semialdehyde + NAD+ + H2O <=> Succinate + NADH + H+ (R00713, EC 1.2.1.16, 1.2.1.24). Catalysed by succinate-semialdehyde dehydrogenase / glutarate-semialdehyde dehydrogenase: K7B04_01930, K7B04_07740; succinate-semialdehyde dehydrogenase: sad (K7B04_17705). Alternatively: Succinate semialdehyde + NADP+ + H2O <=> Succinate + NADPH + H+ (R00714, EC 1.2.1.16, 1.2.1.79). Catalysed by succinate-semialdehyde dehydrogenase / glutarate-semialdehyde dehydrogenase: K7B04_01930, K7B04_07740; succinate-semialdehyde dehydrogenase: sad.

[Reaction sequence 91 (genes listed for only part of it)]
1. Tetrahydrofolate <=> 5,10-Methylenetetrahydrofolate. 5,10-Methylenetetrahydrofolate + Glycine + H2O <=> Tetrahydrofolate + L-Serine (R00945, EC 2.1.2.1). Catalysed by glycine hydroxymethyltransferase: K7B04_23390.
2. 5,10-Methylenetetrahydrofolate <=> 5,10-Methenyltetrahydrofolate. 5,10-Methylenetetrahydrofolate + NADP+ <=> 5,10-Methenyltetrahydrofolate + NADPH (R01220, EC 1.5.1.5). Catalysed by methylenetetrahydrofolate dehydrogenase (NADP+) / methenyltetrahydrofolate cyclohydrolase: folD (K7B04_11725).
3. 5,10-Methenyltetrahydrofolate <=> 10-Formyltetrahydrofolate. 5,10-Methenyltetrahydrofolate + H2O <=> 10-Formyltetrahydrofolate + H+ (R01655, EC 3.5.4.9). Catalysed by methylenetetrahydrofolate dehydrogenase (NADP+) / methenyltetrahydrofolate cyclohydrolase: folD.
4. 10-Formyltetrahydrofolate <=> Tetrahydrofolate. Reaction R00943. No gene is listed for this step.

[Reaction sequence 92 (genes listed for only part of it)]
1. Pyruvate <=> (R)-2-Methylmalate. Reaction R07399. No gene is listed for this step.
2. (R)-2-Methylmalate <=> 2-Methylmaleate. (R)-2-Methylmalate <=> 2-Methylmaleate + H2O (R03896, EC 4.2.1.35). Catalysed by 3-isopropylmalate/(R)-2-methylmalate dehydratase large subunit: leuC; 3-isopropylmalate/(R)-2-methylmalate dehydratase small subunit: leuD.
3. 2-Methylmaleate <=> D-erythro-3-Methylmalate. 2-Methylmaleate + H2O <=> D-erythro-3-Methylmalate (R03898, EC 4.2.1.35). Catalysed by 3-isopropylmalate/(R)-2-methylmalate dehydratase large subunit: leuC; 3-isopropylmalate/(R)-2-methylmalate dehydratase small subunit: leuD.
4. D-erythro-3-Methylmalate <=> 2-Oxobutanoate. 2-Oxobutanoate + CO2 + NADH + H+ <=> D-erythro-3-Methylmalate + NAD+ (R00994, EC 1.1.1.85). Catalysed by 3-isopropylmalate dehydrogenase: leuB.

[Reaction sequence 93 (genes listed for only part of it)]
1. GMP <=> Guanosine. GMP + H2O <=> Guanosine + Orthophosphate (R01227, EC 3.1.3.5, 3.1.3.-). Catalysed by 5'-nucleotidase: K7B04_12260; 5'/3'-nucleotidase: surE; 5'-nucleotidase / UDP-sugar diphosphatase: ushA; GMP/IMP 5'-nucleotidase: yrfG.
2. Guanosine <=> Guanine. Guanosine + Orthophosphate <=> Guanine + alpha-D-Ribose 1-phosphate (R02147, EC 2.4.2.1). Catalysed by purine-nucleoside phosphorylase: xapA; purine-nucleoside phosphorylase: deoD; purine-nucleoside/S-methyl-5'-thioadenosine phosphorylase / adenosine deaminase: pgeF; purine/pyrimidine-nucleoside phosphorylase: ppnP.
3. Guanine <=> Xanthine. Guanine + H2O <=> Xanthine + Ammonia (R01676, EC 3.5.4.3). Catalysed by guanine deaminase: guaD (K7B04_18980).
4. Xanthine <=> Urate. Reaction R02103 or R02107. No gene is listed for this step.

[Reaction sequence 94 (genes listed for only part of it)]
1. L-Arginine <=> Agmatine. L-Arginine <=> Agmatine + CO2 (R00566, EC 4.1.1.19). Catalysed by arginine decarboxylase: speA (K7B04_09070).
2. Agmatine <=> Putrescine. Agmatine + H2O <=> Putrescine + Urea (R01157, EC 3.5.3.11). Catalysed by agmatinase: speB (K7B04_09095).
3. New starting compound: S-Adenosyl-L-methionine <=> S-Adenosylmethioninamine. Reaction R00178. No gene is listed for this step.
4. S-Adenosylmethioninamine + Putrescine <=> Spermidine. Reaction R01920. No gene is listed for this step.

[Reaction sequence 95 (genes listed for only part of it)]
1. Sedoheptulose 7-phosphate <=> D-glycero-alpha-D-manno-Heptose 7-phosphate (R09769, EC 5.3.1.28). Catalysed by D-sedoheptulose 7-phosphate isomerase: lpcA.
2. D-glycero-alpha-D-manno-Heptose 7-phosphate <=> D-glycero-alpha-D-manno-Heptose 1,7-bisphosphate. Reaction R09770. No gene is listed for this step.
3. D-glycero-alpha-D-manno-Heptose 1,7-bisphosphate <=> D-glycero-alpha-D-manno-Heptose 1-phosphate. D-glycero-alpha-D-manno-Heptose 1,7-bisphosphate + H2O <=> D-glycero-alpha-D-manno-Heptose 1-phosphate + Orthophosphate (R09771, EC 3.1.3.83). Catalysed by D-glycero-D-manno-heptose 1,7-bisphosphate phosphatase: gmhB.
4. D-glycero-alpha-D-manno-Heptose 1-phosphate <=> GDP-D-glycero-alpha-D-manno-heptose. Reaction R09772. No gene is listed for this step.

[Further reactions]
  3-Oxopropanoate <=> 3-Hydroxypropanoate. 3-Hydroxypropanoate + NADP+ <=> 3-Oxopropanoate + NADPH + H+ (R09289, EC 1.1.1.-). Catalysed by 3-hydroxy acid dehydrogenase / malonic semialdehyde reductase: ydfG (K7B04_17795).
  3-Hydroxypropionyl-CoA <=> Propenoyl-CoA. 3-Hydroxypropionyl-CoA <=> Propenoyl-CoA + H2O (R03045, EC 4.2.1.17). Catalysed by enoyl-CoA hydratase: K7B04_17180; 3-hydroxyacyl-CoA dehydrogenase / enoyl-CoA hydratase / 3-hydroxybutyryl-CoA epimerase: fadJ; 3-hydroxyacyl-CoA dehydrogenase / enoyl-CoA hydratase / 3-hydroxybutyryl-CoA epimerase / enoyl-CoA isomerase: fadB.
  Propenoyl-CoA <=> Propanoyl-CoA. Propanoyl-CoA + NADP+ <=> Propenoyl-CoA + NADPH + H+ (R00919, EC 1.3.1.-). Catalysed by acrylyl-CoA reductase (NADPH): K7B04_07665.
  2-Hydroxymuconate <=> gamma-Oxalocrotonate (R03966, EC 5.3.2.6). Catalysed by 4-oxalocrotonate tautomerase: pptA (K7B04_17230).
  2-Hydroxy-5-methyl-cis,cis-muconate <=> 2-Oxo-5-methyl-cis-muconate (R05389, EC 5.3.2.6). Catalysed by 4-oxalocrotonate tautomerase: pptA.
  3-Oxo-OPC8-CoA <=> OPC6-CoA. OPC6-CoA + Acetyl-CoA <=> CoA + 3-Oxo-OPC8-CoA (R07891, EC 2.3.1.16). Catalysed by acetyl-CoA acyltransferase: fadA, fadI.
  3-Oxo-OPC6-CoA <=> OPC4-CoA. OPC4-CoA + Acetyl-CoA <=> CoA + 3-Oxo-OPC6-CoA (R07895, EC 2.3.1.16). Catalysed by acetyl-CoA acyltransferase: fadA, fadI.
  3-Oxo-OPC4-CoA <=> (+)-7-Isojasmonic acid CoA. (+)-7-Isojasmonic acid CoA + Acetyl-CoA <=> CoA + 3-Oxo-OPC4-CoA (R07899, EC 2.3.1.16). Catalysed by acetyl-CoA acyltransferase: fadA, fadI.
  2-Oxoglutarate <=> L-Glutamate. L-Glutamate + NADP+ + H2O <=> 2-Oxoglutarate + Ammonia + NADPH + H+ (R00248, EC 1.4.1.13, 1.4.1.4). Catalysed by glutamate dehydrogenase (NADP+): gdhA (K7B04_15500); glutamate synthase (NADPH) large chain: gltB (K7B04_07830); glutamate synthase (NADPH) small chain: gltD (K7B04_07825).
  5'-Methylthioadenosine <=> 5-Methylthio-D-ribose. 5'-Methylthioadenosine + H2O <=> Adenine + 5-Methylthio-D-ribose (R01401, EC 3.2.2.9). Catalysed by adenosylhomocysteine nucleosidase: mtnN.
  5'-Methylthioadenosine <=> S-Methyl-5-thio-D-ribose 1-phosphate. 5'-Methylthioadenosine + Orthophosphate <=> Adenine + S-Methyl-5-thio-D-ribose 1-phosphate (R01402, EC 2.4.2.28). Catalysed by purine-nucleoside/S-methyl-5'-thioadenosine phosphorylase / adenosine deaminase: pgeF.
  4-Methylthio-2-oxobutanoic acid <=> L-Methionine. 4-Methylthio-2-oxobutanoic acid + L-Glutamate <=> L-Methionine + 2-Oxoglutarate (R07396, EC 2.6.1.57). Catalysed by aromatic-amino-acid transaminase: tyrB.
  trans-Anhydromevalonate 5-phosphate <=> Isopentenyl phosphate. trans-Anhydromevalonate 5-phosphate <=> Isopentenyl phosphate + CO2 (R12895, EC 4.1.1.126). Catalysed by flavin prenyltransferase: K7B04_10075, K7B04_22270.
  CTP + D-Ribitol 5-phosphate <=> CDP-ribitol. CTP + D-Ribitol 5-phosphate <=> Diphosphate + CDP-ribitol (R02921, EC 2.7.7.40). Catalysed by ribitol-5-phosphate 2-dehydrogenase (NADP+) / D-ribitol-5-phosphate cytidylyltransferase: K7B04_05685.
  L-Lysine <=> D-Lysine (R00460, EC 5.1.1.10). Catalysed by amino-acid racemase: K7B04_09570.
  Delta1-Piperideine-2-carboxylate <=> L-Pipecolate. L-Pipecolate + NADP+ <=> Delta1-Piperideine-2-carboxylate + NADPH + H+ (R02203, EC 1.5.1.21). Catalysed by delta1-piperideine-2-carboxylate reductase: K7B04_01885.
  L-2-Aminoadipate <=> 2-Oxoadipate. L-2-Aminoadipate + 2-Oxoglutarate <=> 2-Oxoadipate + L-Glutamate (R01939, EC 2.6.1.39). Catalysed by 2-aminoadipate transaminase: K7B04_08820.
  2-Oxoadipate <=> (R)-2-Hydroxyglutarate. 2-Oxoadipate + Oxygen <=> (R)-2-Hydroxyglutarate + CO2 (R13011, EC 1.13.11.93). Catalysed by 2-oxoadipate dioxygenase/decarboxylase: K7B04_18055.
  (R)-2-Hydroxyglutarate <=> 2-Oxoglutarate (R13036, EC 1.1.-.-). Catalysed by (R)-2-hydroxyglutarate dehydrogenase: K7B04_18250.
  Hydroxypyruvate <=> D-Glycerate. D-Glycerate + NAD+ <=> Hydroxypyruvate + NADH + H+ (R01388, EC 1.1.1.81). Catalysed by glyoxylate/hydroxypyruvate/2-ketogluconate reductase: ghrB (K7B04_06405); glyoxylate/hydroxypyruvate reductase: ghrA (K7B04_14295).
  D-Glycerate <=> 2-Phospho-D-glycerate. D-Glycerate + ATP <=> 2-Phospho-D-glycerate + ADP (R08572, EC 2.7.1.165). Catalysed by glycerate 2-kinase: garK (K7B04_08270), K7B04_09915.
  2-Phosphoglycolate <=> Glycolate. 2-Phosphoglycolate + H2O <=> Glycolate + Orthophosphate (R01334, EC 3.1.3.18). Catalysed by phosphoglycolate phosphatase: gph (K7B04_07135).
  Glyoxylate + L-Glutamate <=> 2-Oxoglutarate + Glycine. Glycine + 2-Oxoglutarate <=> Glyoxylate + L-Glutamate (R00372, EC 2.6.1.-). Catalysed by 2-aminoadipate transaminase: K7B04_08820.
  Glyoxylate <=> Glycine. L-Alanine + Glyoxylate <=> Pyruvate + Glycine (R00369, EC 2.6.1.-). Catalysed by 2-aminoadipate transaminase: K7B04_08820.
  Hydroxypyruvate <=> D-Glycerate. D-Glycerate + NADP+ <=> Hydroxypyruvate + NADPH + H+ (R01392, EC 1.1.1.79, 1.1.1.81). Catalysed by glyoxylate/hydroxypyruvate/2-ketogluconate reductase: ghrB; glyoxylate/hydroxypyruvate reductase: ghrA.
  Uridine <=> alpha-D-Ribose 1-phosphate. Uridine + Orthophosphate <=> Uracil + alpha-D-Ribose 1-phosphate (R01876, EC 2.4.2.2, 2.4.2.3). Catalysed by uridine phosphorylase: udp (K7B04_03865); purine/pyrimidine-nucleoside phosphorylase: ppnP.
  D-Xylulose <=> D-Xylulose 5-phosphate. ATP + D-Xylulose <=> ADP + D-Xylulose 5-phosphate (R01639, EC 2.7.1.17). Catalysed by xylulokinase: xylB (K7B04_06350).
  p-Tolualdehyde <=> Toluate. p-Tolualdehyde + NADP+ + H2O <=> Toluate + NADPH + H+ (R05289, EC 1.2.1.28). Catalysed by benzaldehyde dehydrogenase (NAD): K7B04_16990.
  2-Methylbenzaldehyde <=> o-Toluate. 2-Methylbenzaldehyde + NADP+ + H2O <=> o-Toluate + NADPH + H+ (R05663, EC 1.2.1.28). Catalysed by benzaldehyde dehydrogenase (NAD): K7B04_16990.
  3-Methylbenzaldehyde <=> m-Methylbenzoate. 3-Methylbenzaldehyde + NADP+ + H2O <=> m-Methylbenzoate + NADPH + H+ (R05664, EC 1.2.1.28). Catalysed by benzaldehyde dehydrogenase (NAD): K7B04_16990.
  3,4-Dihydroxy-L-phenylalanine <=> 4,5-seco-Dopa. 3,4-Dihydroxy-L-phenylalanine + Oxygen <=> 4,5-seco-Dopa (R08836, EC 1.13.11.-). Catalysed by 4,5-DOPA dioxygenase extradiol: ygiD (K7B04_08600).
  Coproporphyrin III <=> Fe-coproporphyrin III. Fe-coproporphyrin III + 2 H+ <=> Coproporphyrin III + Fe2+ (R11329, EC 4.99.1.9). Catalysed by protoporphyrin/coproporphyrin ferrochelatase: hemH.
  L-Leucine <=> 4-Methyl-2-oxopentanoate. L-Leucine + 2-Oxoglutarate <=> 4-Methyl-2-oxopentanoate + L-Glutamate (R01090, EC 2.6.1.42). Catalysed by branched-chain amino acid aminotransferase: K7B04_04215.
  Oxaloacetate <=> L-Aspartate. L-Aspartate + 2-Oxoglutarate <=> Oxaloacetate + L-Glutamate (R00355, EC 2.6.1.1). Catalysed by aspartate aminotransferase: K7B04_13580.
  Pyruvate <=> L-Alanine. L-Alanine + 2-Oxoglutarate <=> Pyruvate + L-Glutamate (R00258, EC 2.6.1.2). Catalysed by alanine-synthesizing transaminase: alaA (K7B04_22140).
  N-Acetyl-L-citrulline <=> L-Citrulline. N-Acetyl-L-citrulline + H2O <=> Acetate + L-Citrulline (R09107, EC 3.5.1.16). Catalysed by acetylornithine deacetylase: argE.
  Anthraniloyl-CoA <=> 2-Methylquinolin-4-ol. Anthraniloyl-CoA + 2 Malonyl-CoA <=> 2-Methylquinolin-4-ol + 3 CO2 + 3 CoA (R12049, EC 2.3.1.-). Catalysed by acyl carrier protein: K7B04_13925, K7B04_13930, acpP (K7B04_14670).
  Indoleglycerol phosphate <=> Indole. Indoleglycerol phosphate <=> Indole + D-Glyceraldehyde 3-phosphate (R02340, EC 4.2.1.20). Catalysed by tryptophan synthase alpha chain: trpA; tryptophan synthase beta chain: trpB.
  Acetate <=> Acetyl-CoA. ATP + Acetate + CoA <=> AMP + Diphosphate + Acetyl-CoA (R00235, EC 6.2.1.1). Catalysed by acetyl-CoA synthetase: acs (K7B04_03165).
  CO2 <=> Formate. CO2 + Hydrogen <=> Formate (R12754, EC 1.17.98.5). Catalysed by formate dehydrogenase (hydrogenase) / hydrogen-dependent carbon dioxide reductase: fdhF (K7B04_03150), fdhF (K7B04_17620), fdhF (K7B04_24290).
  5,10-Methylenetetrahydrofolate <=> 5-Methyltetrahydrofolate. 5-Methyltetrahydrofolate + NAD+ <=> 5,10-Methylenetetrahydrofolate + NADH + H+ (R07168, EC 1.5.1.54). Catalysed by methylenetetrahydrofolate reductase (NADH): metF (K7B04_04390).
  Thiamin monophosphate <=> Thiamine. Thiamin monophosphate + H2O <=> Thiamine + Orthophosphate (R02135, EC 3.1.3.1, 3.1.3.100). Catalysed by alkaline phosphatase: phoA; ribosome biogenesis GTPase / thiamine phosphate phosphatase: rsgA (K7B04_02805).
  5,6-Dihydrouracil <=> 3-Ureidopropionate. 5,6-Dihydrouracil + H2O <=> 3-Ureidopropionate (R02269, EC 3.5.2.2). Catalysed by dihydropyrimidinase: hydA (K7B04_17570).
  (R)-5,6-Dihydrothymine <=> (R)-3-Ureidoisobutyrate. (R)-5,6-Dihydrothymine + H2O <=> (R)-3-Ureidoisobutyrate (R03055, EC 3.5.2.2). Catalysed by dihydropyrimidinase: hydA.
  Naphthalene <=> cis-1,2-Dihydronaphthalene-1,2-diol. Naphthalene + Oxygen + NADH + H+ <=> cis-1,2-Dihydronaphthalene-1,2-diol + NAD+ (R02968, EC 1.14.12.12). Catalysed by naphthalene 1,2-dioxygenase ferredoxin component: K7B04_17415; naphthalene 1,2-dioxygenase ferredoxin reductase component: K7B04_17400.
  L-Threonine <=> 2-Oxobutanoate. L-Threonine <=> 2-Oxobutanoate + Ammonia (R00996, EC 4.3.1.19). Catalysed by threonine dehydratase: ilvA (K7B04_04205).
  7,8-Dihydroneopterin 3'-triphosphate <=> 6-Pyruvoyltetrahydropterin. 7,8-Dihydroneopterin 3'-triphosphate <=> 6-Pyruvoyltetrahydropterin + Triphosphate (R04286, EC 4.2.3.12). Catalysed by 6-pyruvoyltetrahydropterin/6-carboxytetrahydropterin synthase: queD.
  N-Acetyl-D-mannosamine <=> N-Acetyl-D-mannosamine 6-phosphate. ATP + N-Acetyl-D-mannosamine <=> ADP + N-Acetyl-D-mannosamine 6-phosphate (R02705, EC 2.7.1.60). Catalysed by N-acylmannosamine kinase: K7B04_10600.
  Ammonia <=> L-Glutamine. ATP + L-Glutamate + Ammonia <=> ADP + Orthophosphate + L-Glutamine (R00253, EC 6.3.1.2). Catalysed by glutamine synthetase: glnA (K7B04_04930).
  (2R)-3-Sulfolactate <=> 3-Sulfopyruvate. (2R)-3-Sulfolactate + NAD+ <=> 3-Sulfopyruvate + NADH + H+ (R07136, EC 1.1.1.37). Catalysed by malate dehydrogenase: mdh.
  L-Aspartate 4-semialdehyde <=> L-2,4-Diaminobutanoate. L-Glutamate + L-Aspartate 4-semialdehyde <=> 2-Oxoglutarate + L-2,4-Diaminobutanoate (R06977, EC 2.6.1.76). Catalysed by diaminobutyrate-2-oxoglutarate transaminase: K7B04_18670.
  4-Maleylacetoacetate <=> 4-Fumarylacetoacetate (R03181, EC 5.2.1.2). Catalysed by maleylacetoacetate isomerase: maiA (K7B04_21450).
  O-Phospho-L-homoserine <=> L-Threonine. O-Phospho-L-homoserine + H2O <=> L-Threonine + Orthophosphate (R01466, EC 4.2.3.1). Catalysed by threonine synthase: thrC (K7B04_01505).
  Reduced FMN <=> FMN. Reduced FMN + NAD+ <=> FMN + NADH + H+ (R05705, EC 1.5.1.36, 1.5.1.41). Catalysed by flavin reductase (NADH): K7B04_10670; NAD(P)H-flavin reductase: fre (K7B04_03810).
  1-Dephospho-KDO2-lipid A <=> 1-PEtN-KDO2-lipid A. Phosphatidylethanolamine + 1-Dephospho-KDO2-lipid A <=> Diacylglycerol + 1-PEtN-KDO2-lipid A (R12202, EC 2.7.8.43). Catalysed by lipid A ethanolaminephosphotransferase: eptA (K7B04_12740).
  Uracil <=> (Z)-3-Ureidoacrylate peracid. Uracil + Reduced FMN + Oxygen <=> (Z)-3-Ureidoacrylate peracid + FMN (R09936, EC 1.14.99.46). Catalysed by flavin reductase: K7B04_19175.
  L-Serine <=> Pyruvate. L-Serine <=> Pyruvate + Ammonia (R00220, EC 4.3.1.17, 4.3.1.19). Catalysed by L-serine dehydratase: K7B04_09870, sdaA (K7B04_19425); threonine dehydratase: ilvA.
  8-Amino-7-(carboxyamino)nonanoate <=> Dethiobiotin. 8-Amino-7-(carboxyamino)nonanoate + ATP <=> Dethiobiotin + ADP + Orthophosphate (R12934, EC 6.3.3.3). Catalysed by dethiobiotin synthetase: bioD.
  Decaprenol phosphate + UDP-N-acetyl-D-glucosamine <=> GlcNAc-pyrophosphoryldecaprenol. UDP-N-acetyl-D-glucosamine + Decaprenol phosphate <=> UMP + GlcNAc-pyrophosphoryldecaprenol (R12075, EC 2.7.8.35). Catalysed by UDP-GlcNAc:undecaprenyl-phosphate/decaprenyl-phosphate GlcNAc-1-phosphate transferase: wecA (K7B04_04095).
  S-Adenosyl-L-methionine <=> S-Adenosyl-L-homocysteine. S-Adenosyl-L-methionine + DNA cytosine <=> S-Adenosyl-L-homocysteine + 5-Methylcytosine in DNA (R04858, EC 2.1.1.37). Catalysed by DNA (cytosine-5)-methyltransferase 1: K7B04_20245.
  1D-myo-Inositol 3-phosphate <=> myo-Inositol. 1D-myo-Inositol 3-phosphate + H2O <=> myo-Inositol + Orthophosphate (R01187, EC 3.1.3.25). Catalysed by myo-inositol-1(or 4)-monophosphatase: suhB (K7B04_23325).
  6-Phospho-D-gluconate <=> 2-Dehydro-3-deoxy-6-phospho-D-gluconate. 6-Phospho-D-gluconate <=> 2-Dehydro-3-deoxy-6-phospho-D-gluconate + H2O (R02036, EC 4.2.1.12). Catalysed by phosphogluconate dehydratase: edd (K7B04_19640).
  (S)-Malate <=> Pyruvate + CO2. (S)-Malate + NADP+ <=> Pyruvate + CO2 + NADPH + H+ (R00216, EC 1.1.1.40). Catalysed by malate dehydrogenase (oxaloacetate-decarboxylating)(NADP+): maeB (K7B04_22865).
  sn-Glycerol 3-phosphate <=> 1-Acyl-sn-glycerol 3-phosphate. sn-Glycerol 3-phosphate + Acyl-CoA <=> 1-Acyl-sn-glycerol 3-phosphate + CoA (R00851, EC 2.3.1.15). Catalysed by glycerol-3-phosphate O-acyltransferase: plsB (K7B04_03365).
  1-Acyl-sn-glycerol 3-phosphate <=> Phosphatidate. Phosphatidate + CoA <=> 1-Acyl-sn-glycerol 3-phosphate + Acyl-CoA (R02241, EC 2.3.1.51). Catalysed by 1-acyl-sn-glycerol-3-phosphate acyltransferase: K7B04_08715.
  (S)-1-Pyrroline-5-carboxylate <=> L-Proline. L-Proline + NAD+ <=> (S)-1-Pyrroline-5-carboxylate + NADH + H+ (R01248, EC 1.5.1.2). Catalysed by pyrroline-5-carboxylate reductase: proC.
  1,6-Anhydro-N-acetyl-beta-muramate <=> N-Acetylmuramic acid 6-phosphate. ATP + 1,6-Anhydro-N-acetyl-beta-muramate + H2O <=> ADP + N-Acetylmuramic acid 6-phosphate (R12755, EC 2.7.1.170). Catalysed by anhydro-N-acetylmuramic acid kinase: anmK (K7B04_16625).
  Prephenate <=> L-Arogenate. Oxaloacetate + L-Arogenate <=> L-Aspartate + Prephenate (R01731, EC 2.6.1.57). Catalysed by aromatic-amino-acid transaminase: tyrB.
  alpha-D-Glucose 6-phosphate <=> D-Glucose 1-phosphate. D-Glucose 1-phosphate <=> alpha-D-Glucose 6-phosphate (R00959, EC 5.4.2.2). Catalysed by phosphoglucomutase: pgm.
  Benzaldehyde <=> Benzoate. Benzaldehyde + NAD+ + H2O <=> Benzoate + NADH + H+ (R01419, EC 1.2.1.28). Catalysed by benzaldehyde dehydrogenase (NAD): K7B04_16990.
  Pectin <=> Pectate. Pectin + n H2O <=> n Methanol + Pectate (R02362, EC 3.1.1.11). Catalysed by pectinesterase: K7B04_12675, K7B04_16985.
  L-Ornithine <=> D-Ornithine (R00672, EC 5.1.1.10). Catalysed by amino-acid racemase: K7B04_09570.
  L-Arogenate <=> L-Phenylalanine. L-Arogenate <=> L-Phenylalanine + H2O + CO2 (R00691, EC 4.2.1.51). Catalysed by chorismate mutase / prephenate dehydratase: pheA.
  N-Acetyl-D-glucosamine <=> N-Acetyl-D-glucosamine 6-phosphate. ATP + N-Acetyl-D-glucosamine <=> ADP + N-Acetyl-D-glucosamine 6-phosphate (R01201, EC 2.7.1.59). Catalysed by N-acetylglucosamine kinase: nagK (K7B04_14790).
  L-Ornithine <=> Putrescine. L-Ornithine <=> Putrescine + CO2 (R00670, EC 4.1.1.17). Catalysed by ornithine decarboxylase: K7B04_08925, speF (K7B04_12340).
  UDP-alpha-D-galactose <=> UDP-alpha-D-galactofuranose (R00505, EC 5.4.99.9). Catalysed by UDP-galactopyranose mutase: glf (K7B04_20935).
  Hexadecanoic acid <=> Palmitoyl-CoA. ATP + Hexadecanoic acid + CoA <=> AMP + Palmitoyl-CoA + Diphosphate (R01280, EC 6.2.1.3). Catalysed by long-chain-fatty-acid---CoA ligase: fadD (K7B04_19345).
  Ubiquinone + NADH + H+ => Ubiquinol + NAD+. Ubiquinone + NADH + H+ + 4 H+ <=> Ubiquinol + NAD+ + 4 H+ (R11945, EC 7.1.1.2). Catalysed by NADH-quinone oxidoreductase subunit A: nuoA (K7B04_22130); NADH-quinone oxidoreductase subunit B: nuoB (K7B04_22125); NADH-quinone oxidoreductase subunit E: nuoE (K7B04_22115); NADH-quinone oxidoreductase subunit F: nuoF (K7B04_22110); NADH-quinone oxidoreductase subunit G: nuoG (K7B04_22105); NADH-quinone oxidoreductase subunit H: nuoH (K7B04_22100); NADH-quinone oxidoreductase subunit I: nuoI (K7B04_22095); NADH-quinone oxidoreductase subunit J: nuoJ (K7B04_22090); NADH-quinone oxidoreductase subunit K: nuoK (K7B04_22085); NADH-quinone oxidoreductase subunit L: nuoL (K7B04_22080); NADH-quinone oxidoreductase subunit M: nuoM (K7B04_22075); NADH-quinone oxidoreductase subunit N: nuoN (K7B04_22070); NADH-quinone oxidoreductase subunit C/D: nuoC (K7B04_22120).
  D-Ribose 5-phosphate <=> 5-Phospho-alpha-D-ribose 1-diphosphate. ATP + D-Ribose 5-phosphate <=> AMP + 5-Phospho-alpha-D-ribose 1-diphosphate (R01049, EC 2.7.6.1). Catalysed by ribose-phosphate pyrophosphokinase: prs (K7B04_18620).
  2-Oxoadipate <=> Glutaryl-CoA. 2-Oxoadipate + CoA + NAD+ <=> Glutaryl-CoA + CO2 + NADH + H+ (R01933, EC 1.2.1.-). Catalysed by dihydrolipoyl dehydrogenase: lpdA; 2-oxoglutarate dehydrogenase E2 component (dihydrolipoamide succinyltransferase): odhB.
  3-Dehydroshikimate <=> 3,4-Dihydroxybenzoate. 3-Dehydroshikimate <=> 3,4-Dihydroxybenzoate + H2O (R01627, EC 4.2.1.118). Catalysed by 3-dehydroshikimate dehydratase: K7B04_16250.
  Malonyl-[acyl-carrier protein] + Hexadecanoyl-[acp] <=> 3-Oxostearoyl-[acp]. Hexadecanoyl-[acp] + Malonyl-[acyl-carrier protein] <=> 3-Oxostearoyl-[acp] + Acyl-carrier protein + CO2 (R07762, EC 2.3.1.179, 2.3.1.41). Catalysed by 3-oxoacyl-[acyl-carrier-protein] synthase I: K7B04_13880, fabB; 3-oxoacyl-[acyl-carrier-protein] synthase II: K7B04_13865, fabF.
  3-Oxostearoyl-[acp] <=> (3R)-3-Hydroxyoctadecanoyl-[acyl-carrier protein]. 3-Oxostearoyl-[acp] + NADPH + H+ <=> (3R)-3-Hydroxyoctadecanoyl-[acyl-carrier protein] + NADP+ (R07763, EC 1.1.1.100). Catalysed by 3-oxoacyl-[acyl-carrier protein] reductase: K7B04_10355, K7B04_13870, K7B04_14060, fabG, K7B04_19185.

Name of this pathway: Metabolic pathways - Kluyvera sp. CRP
KEGG pathway klu01100
